AGORA2 Salmonella enterica subsp enterica serovar Montevideo str ATCC BAA710: Inositol phosphate metabolism
Organism: Salmonella enterica subsp enterica serovar Montevideo str ATCC BAA710
3 reactions and 1 gene.

reaction | equation | compartment | EC | gene rule | PMID
Myo-Inositol 1-Phosphatase | Water + 1D-myo-inositol 1-phosphate(2-) → myo-inositol + hydrogenphosphate | cytosol | 3.1.3.25 | SEEM710_RS28315 | -
Myo-Inositol 3-Phosphatase | Water + 1D-myo-inositol 3-phosphate(2-) → myo-inositol + hydrogenphosphate | cytosol | 3.1.3.25 | SEEM710_RS28315 | -
Myo-Inositol 4-Phosphatase | Water + 1D-myo-inositol 4-phosphate(2-) → myo-inositol + hydrogenphosphate | cytosol | 3.1.3.25 | SEEM710_RS28315 | -